One subsystem of Path2Models BMID000000142691, a genome-scale metabolic model of Synechococcus sp. (strain ATCC 27167 / PCC 6312): 7 reactions and 8 genes.
The model assigns no subsystems; reactions are grouped by the KEGG pathway of their KEGG reaction, so a group may be only a fragment of its pathway. Arrows are two-way because the pipeline did not curate directions.

- 3-oxopropanoate + L-alanine zwitterion ⇌ beta-alanine zwitterion + pyruvate in the intracellular. L-Alanine:3-oxopropanoate aminotransferase (EC 2.6.1.18), encoded by Syn6312_2677.
- 3-oxopropanoate + L-glutamate ⇌ beta-alanine zwitterion + 2-oxoglutarate in the intracellular. beta-alanine:2-oxoglutarate aminotransferase (EC 2.6.1.19, 2.6.1.55), encoded by Syn6312_2677.
- H(+) + malonyl-CoA(5-) + ADP + phosphate ⇌ acetyl-CoA(4-) + ATP + bicarbonate in the intracellular. Acetyl-CoA:carbon-dioxide ligase (ADP-forming) (EC 6.4.1.2), encoded by Syn6312_1221 or Syn6312_1510 or Syn6312_3409 or Syn6312_3418.
- (2S,3R)-3-hydroxybutane-1,2,3-tricarboxylate ⇌ (Z)-but-2-ene-1,2,3-tricarboxylate + H2O in the intracellular. (2S,3R)-3-Hydroxybutane-1,2,3-tricarboxylate hydro-lyase (EC 4.2.1.99), encoded by Syn6312_2992.
- H(+) + AMP + propionyl-CoA(4-) ⇌ CoA + propanoyl-AMP(1-) in the intracellular. Propionyladenylate:CoA propionyltransferase (EC 6.2.1.1, 6.2.1.17), encoded by Syn6312_2464.
- H(+) + ATP + propionate ⇌ diphosphate(3-) + propanoyl-AMP(1-) in the intracellular. ATP:propanoate adenylyltransferase (EC 2.8.3.1, 6.2.1.1, 6.2.1.17), encoded by Syn6312_2464.
- ATP + propionate ⇌ propanoyl phosphate + ADP in the intracellular. ATP:propanoate phosphotransferase (EC 2.7.2.1, 2.7.2.15), encoded by Syn6312_2616.

Subsystem: Propanoate metabolism